Pathway: Metabolic pathways - Citrobacter farmeri (part 3 of 10)
KEGG pathway cfar01100
Organism: Citrobacter farmeri (Prokaryotes > Bacteria > Enterobacteria > Citrobacter)
The steps and any description are KEGG's general ones. This genome's genes are matched to them by orthology.

KDO2-lipid A biosynthesis, Raetz pathway, LpxL-LpxM type (module M00060, complete in this genome):
(7) 2,3,2'3'-Tetrakis(3-hydroxytetradecanoyl)-D-glucosaminyl-1,6-beta-D-glucosamine 1,4'-bisphosphate <=> 3-Deoxy-D-manno-octulosonyl-lipid IV(A). 2,3,2'3'-Tetrakis(3-hydroxytetradecanoyl)-D-glucosaminyl-1,6-beta-D-glucosamine 1,4'-bisphosphate + CMP-3-deoxy-D-manno-octulosonate <=> 3-Deoxy-D-manno-octulosonyl-lipid IV(A) + CMP (R04658, EC 2.4.99.12). Catalysed by 3-deoxy-D-manno-octulosonic-acid transferase: CI104_00540.
(8) 3-Deoxy-D-manno-octulosonyl-lipid IV(A) <=> KDO2-lipid IVA. 3-Deoxy-D-manno-octulosonyl-lipid IV(A) + CMP-3-deoxy-D-manno-octulosonate <=> KDO2-lipid IVA + CMP (R05074, EC 2.4.99.13). Catalysed by 3-deoxy-D-manno-octulosonic-acid transferase: CI104_00540.
(9) KDO2-lipid IVA <=> Lauroyl-KDO2-lipid IV(A). Reaction R05146. No gene is listed for this step.
(10) Lauroyl-KDO2-lipid IV(A) <=> KDO2-lipid A. Tetradecanoyl-[acp] + Lauroyl-KDO2-lipid IV(A) <=> KDO2-lipid A + Acyl-carrier protein (R05075, EC 2.3.1.243). Catalysed by lauroyl-Kdo2-lipid IVA myristoyltransferase: msbB (CI104_15335).

Menaquinone biosynthesis, chorismate (+ polyprenyl-PP) => menaquinol (module M00116, complete in this genome):
(1) Chorismate <=> Isochorismate (R01717, EC 5.4.4.2). Catalysed by isochorismate synthase: CI104_07330; menaquinone-specific isochorismate synthase: CI104_17465.
(2) Isochorismate <=> 2-Succinyl-5-enolpyruvyl-6-hydroxy-3-cyclohexene-1-carboxylate. Isochorismate + 2-Oxoglutarate <=> 2-Succinyl-5-enolpyruvyl-6-hydroxy-3-cyclohexene-1-carboxylate + CO2 (R08165, EC 2.2.1.9). Catalysed by 2-succinyl-5-enolpyruvyl-6-hydroxy-3-cyclohexene-1-carboxylate synthase: CI104_17460.
(3) 2-Succinyl-5-enolpyruvyl-6-hydroxy-3-cyclohexene-1-carboxylate <=> (1R,6R)-6-Hydroxy-2-succinylcyclohexa-2,4-diene-1-carboxylate. 2-Succinyl-5-enolpyruvyl-6-hydroxy-3-cyclohexene-1-carboxylate <=> (1R,6R)-6-Hydroxy-2-succinylcyclohexa-2,4-diene-1-carboxylate + Pyruvate (R08166, EC 4.2.99.20). Catalysed by 2-succinyl-6-hydroxy-2,4-cyclohexadiene-1-carboxylate synthase: CI104_17455.
(4) (1R,6R)-6-Hydroxy-2-succinylcyclohexa-2,4-diene-1-carboxylate <=> 2-Succinylbenzoate. 2-Succinylbenzoate + H2O <=> (1R,6R)-6-Hydroxy-2-succinylcyclohexa-2,4-diene-1-carboxylate (R04031, EC 4.2.1.113). Catalysed by o-succinylbenzoate synthase: CI104_17445.
(5) 2-Succinylbenzoate <=> 2-Succinylbenzoyl-CoA. ATP + 2-Succinylbenzoate + CoA <=> AMP + Diphosphate + 2-Succinylbenzoyl-CoA (R04030, EC 6.2.1.26). Catalysed by o-succinylbenzoate---CoA ligase: CI104_17440.
(6) 2-Succinylbenzoyl-CoA <=> 1,4-Dihydroxy-2-naphthoyl-CoA. 2-Succinylbenzoyl-CoA <=> 1,4-Dihydroxy-2-naphthoyl-CoA + H2O (R07263, EC 4.1.3.36). Catalysed by naphthoate synthase: CI104_17450.
(7) 1,4-Dihydroxy-2-naphthoyl-CoA <=> 1,4-Dihydroxy-2-naphthoate. 1,4-Dihydroxy-2-naphthoyl-CoA + H2O <=> 1,4-Dihydroxy-2-naphthoate + CoA (R07262, EC 3.1.2.28). Catalysed by 1,4-dihydroxy-2-naphthoyl-CoA hydrolase: CI104_12110.
(8) 1,4-Dihydroxy-2-naphthoate + all-trans-Polyprenyl diphosphate <=> Demethylmenaquinol. all-trans-Polyprenyl diphosphate + 1,4-Dihydroxy-2-naphthoate <=> Demethylmenaquinol + Diphosphate + CO2 (R10757, EC 2.5.1.74). Catalysed by 1,4-dihydroxy-2-naphthoate polyprenyltransferase: CI104_24115.
(9) Demethylmenaquinol <=> Menaquinol. Demethylmenaquinol + S-Adenosyl-L-methionine <=> Menaquinol + S-Adenosyl-L-homocysteine (R09736, EC 2.1.1.163). Catalysed by demethylmenaquinone methyltransferase / 2-methoxy-6-polyprenyl-1,4-benzoquinol methylase: CI104_24705.

Ubiquinone biosynthesis, prokaryotes, chorismate (+ polyprenyl-PP) => ubiquinol (module M00117, complete in this genome):
(1) Chorismate <=> 4-Hydroxybenzoate. 4-Hydroxybenzoate + Pyruvate <=> Chorismate (R01302, EC 4.1.3.40). Catalysed by chorismate lyase: CI104_23400.
(2) 4-Hydroxybenzoate + all-trans-Polyprenyl diphosphate <=> 4-Hydroxy-3-polyprenylbenzoate. all-trans-Polyprenyl diphosphate + 4-Hydroxybenzoate <=> 4-Hydroxy-3-polyprenylbenzoate + Diphosphate (R05000, EC 2.5.1.39). Catalysed by 4-hydroxybenzoate polyprenyltransferase: CI104_23395.
(3) 4-Hydroxy-3-polyprenylbenzoate <=> 2-Polyprenylphenol. 2-Polyprenylphenol + CO2 <=> 4-Hydroxy-3-polyprenylbenzoate (R04985, EC 4.1.1.98). Catalysed by 4-hydroxy-3-polyprenylbenzoate decarboxylase: CI104_24665; flavin prenyltransferase: CI104_17700, CI104_19910.
(4) 2-Polyprenylphenol <=> 2-Polyprenyl-6-hydroxyphenol. 2-Polyprenylphenol + NADPH + H+ + Oxygen <=> 2-Polyprenyl-6-hydroxyphenol + NADP+ + H2O (R08768, EC 1.14.13.240). Catalysed by 2-polyprenylphenol 6-hydroxylase: CI104_21080.
(5) 2-Polyprenyl-6-hydroxyphenol <=> 2-Polyprenyl-6-methoxyphenol. 2-Polyprenyl-6-hydroxyphenol + S-Adenosyl-L-methionine <=> 2-Polyprenyl-6-methoxyphenol + S-Adenosyl-L-homocysteine (R08769, EC 2.1.1.222). Catalysed by 2-polyprenyl-6-hydroxyphenyl methylase / 3-demethylubiquinone-9 3-methyltransferase: CI104_17305.
(6) 2-Polyprenyl-6-methoxyphenol <=> 2-Methoxy-6-all-trans-polyprenyl-1,4-benzoquinol. 2-Polyprenyl-6-methoxyphenol + Oxygen <=> 2-Methoxy-6-all-trans-polyprenyl-1,4-benzoquinol + H2O (R12658, EC 1.14.13.-). Catalysed by 2-octaprenyl-6-methoxyphenol hydroxylase: CI104_21085.
(7) 2-Methoxy-6-all-trans-polyprenyl-1,4-benzoquinol <=> 5-Methoxy-2-methyl-3-(all-trans-polyprenyl)benzene-1,4-diol. S-Adenosyl-L-methionine + 2-Methoxy-6-all-trans-polyprenyl-1,4-benzoquinol <=> S-Adenosyl-L-homocysteine + 5-Methoxy-2-methyl-3-(all-trans-polyprenyl)benzene-1,4-diol (R09737, EC 2.1.1.201). Catalysed by demethylmenaquinone methyltransferase / 2-methoxy-6-polyprenyl-1,4-benzoquinol methylase: CI104_24705.
(8) 5-Methoxy-2-methyl-3-(all-trans-polyprenyl)benzene-1,4-diol <=> 3-Demethylubiquinol. 5-Methoxy-2-methyl-3-(all-trans-polyprenyl)benzene-1,4-diol + Reduced acceptor + Oxygen <=> 3-Demethylubiquinol + Acceptor + H2O (R12067, EC 1.14.99.60). Catalysed by 3-demethoxyubiquinol 3-hydroxylase: ubiF (CI104_07630).
(9) 3-Demethylubiquinol <=> Ubiquinol. S-Adenosyl-L-methionine + 3-Demethylubiquinol <=> S-Adenosyl-L-homocysteine + Ubiquinol (R12657, EC 2.1.1.64). Catalysed by 2-polyprenyl-6-hydroxyphenyl methylase / 3-demethylubiquinone-9 3-methyltransferase: CI104_17305.

C5 isoprenoid biosynthesis, non-mevalonate pathway (module M00096, complete in this genome):
(1) D-Glyceraldehyde 3-phosphate + Pyruvate <=> 1-Deoxy-D-xylulose 5-phosphate. Pyruvate + D-Glyceraldehyde 3-phosphate <=> 1-Deoxy-D-xylulose 5-phosphate + CO2 (R05636, EC 2.2.1.7). Catalysed by 1-deoxy-D-xylulose-5-phosphate synthase: CI104_06300.
(2) 1-Deoxy-D-xylulose 5-phosphate <=> 2-C-Methyl-D-erythritol 4-phosphate. 2-C-Methyl-D-erythritol 4-phosphate + NADP+ <=> 1-Deoxy-D-xylulose 5-phosphate + NADPH + H+ (R05688, EC 1.1.1.267). Catalysed by 1-deoxy-D-xylulose-5-phosphate reductoisomerase: CI104_05315.
(3) 2-C-Methyl-D-erythritol 4-phosphate <=> 4-(Cytidine 5'-diphospho)-2-C-methyl-D-erythritol. 2-C-Methyl-D-erythritol 4-phosphate + CTP <=> 4-(Cytidine 5'-diphospho)-2-C-methyl-D-erythritol + Diphosphate (R05633, EC 2.7.7.60). Catalysed by 2-C-methyl-D-erythritol 4-phosphate cytidylyltransferase: CI104_19950.
(4) 4-(Cytidine 5'-diphospho)-2-C-methyl-D-erythritol <=> 2-Phospho-4-(cytidine 5'-diphospho)-2-C-methyl-D-erythritol. 4-(Cytidine 5'-diphospho)-2-C-methyl-D-erythritol + ATP <=> 2-Phospho-4-(cytidine 5'-diphospho)-2-C-methyl-D-erythritol + ADP (R05634, EC 2.7.1.148). Catalysed by 4-diphosphocytidyl-2-C-methyl-D-erythritol kinase: CI104_14450.
(5) 2-Phospho-4-(cytidine 5'-diphospho)-2-C-methyl-D-erythritol <=> 2-C-Methyl-D-erythritol 2,4-cyclodiphosphate. 2-Phospho-4-(cytidine 5'-diphospho)-2-C-methyl-D-erythritol <=> 2-C-Methyl-D-erythritol 2,4-cyclodiphosphate + CMP (R05637, EC 4.6.1.12). Catalysed by 2-C-methyl-D-erythritol 2,4-cyclodiphosphate synthase: CI104_19945.
(6) 2-C-Methyl-D-erythritol 2,4-cyclodiphosphate <=> 1-Hydroxy-2-methyl-2-butenyl 4-diphosphate. 2-C-Methyl-D-erythritol 2,4-cyclodiphosphate + 2 Reduced ferredoxin <=> 1-Hydroxy-2-methyl-2-butenyl 4-diphosphate + H2O + 2 Oxidized ferredoxin (R08689, EC 1.17.7.1). Catalysed by (E)-4-hydroxy-3-methylbut-2-enyl-diphosphate synthase: CI104_18545. Alternatively: 1-Hydroxy-2-methyl-2-butenyl 4-diphosphate + H2O + Oxidized flavodoxin <=> 2-C-Methyl-D-erythritol 2,4-cyclodiphosphate + Reduced flavodoxin (R10859, EC 1.17.7.3). Catalysed by (E)-4-hydroxy-3-methylbut-2-enyl-diphosphate synthase: CI104_18545.
(7) 1-Hydroxy-2-methyl-2-butenyl 4-diphosphate <=> Isopentenyl diphosphate. 1-Hydroxy-2-methyl-2-butenyl 4-diphosphate + 2 Reduced ferredoxin + 2 H+ <=> Isopentenyl diphosphate + 2 Oxidized ferredoxin + H2O (R05884, EC 1.17.7.4). Catalysed by 4-hydroxy-3-methylbut-2-en-1-yl diphosphate reductase: CI104_04560.
(8) Isopentenyl diphosphate <=> Dimethylallyl diphosphate (R01123, EC 5.3.3.2). Catalysed by isopentenyl-diphosphate Delta-isomerase: CI104_20990.

Thiamine biosynthesis, prokaryotes, AIR (+ DXP/tyrosine) => TMP/TPP (module M00127, complete in this genome):
(1) Sulfur-carrier protein <=> Adenylyl-[sulfur-carrier protein]. Sulfur-carrier protein + ATP <=> Adenylyl-[sulfur-carrier protein] + Diphosphate (R07459, EC 2.7.7.73). Catalysed by sulfur carrier protein ThiS adenylyltransferase: CI104_23725.
(2) Adenylyl-[sulfur-carrier protein] <=> Thiocarboxy-[sulfur-carrier protein]. [Enzyme]-S-sulfanylcysteine + Adenylyl-[sulfur-carrier protein] + Reduced acceptor <=> AMP + Thiocarboxy-[sulfur-carrier protein] + [Enzyme]-cysteine + Acceptor (R07461, EC 2.8.1.4). Catalysed by tRNA uracil 4-sulfurtransferase: CI104_06315.
(3) New starting compound: L-Tyrosine <=> Iminoglycine. L-Tyrosine + S-Adenosyl-L-methionine + Reduced acceptor <=> Iminoglycine + 4-Cresol + 5'-Deoxyadenosine + L-Methionine + Acceptor (R10246, EC 4.1.99.19). Catalysed by 2-iminoacetate synthase: CI104_23740.
(4) 1-Deoxy-D-xylulose 5-phosphate + Iminoglycine + Thiocarboxy-[sulfur-carrier protein] <=> 2-[(2R,5Z)-2-Carboxy-4-methylthiazol-5(2H)-ylidene]ethyl phosphate. 1-Deoxy-D-xylulose 5-phosphate + Iminoglycine + Thiocarboxy-[sulfur-carrier protein] <=> 2-[(2R,5Z)-2-Carboxy-4-methylthiazol-5(2H)-ylidene]ethyl phosphate + Sulfur-carrier protein + 2 H2O (R10247, EC 2.8.1.10). Catalysed by thiazole synthase: CI104_23735.
(5) 2-[(2R,5Z)-2-Carboxy-4-methylthiazol-5(2H)-ylidene]ethyl phosphate <=> 2-(2-Carboxy-4-methylthiazol-5-yl)ethyl phosphate. Reaction R09977. No gene is listed for this step.
(6) New starting compound: Aminoimidazole ribotide <=> 4-Amino-2-methyl-5-(phosphooxymethyl)pyrimidine. Aminoimidazole ribotide + S-Adenosyl-L-methionine <=> 4-Amino-2-methyl-5-(phosphooxymethyl)pyrimidine + 5'-Deoxyadenosine + L-Methionine + Formate + CO (R03472, EC 4.1.99.17). Catalysed by phosphomethylpyrimidine synthase: CI104_23715.
(7) 4-Amino-2-methyl-5-(phosphooxymethyl)pyrimidine <=> 4-Amino-5-hydroxymethyl-2-methylpyrimidine diphosphate. ATP + 4-Amino-2-methyl-5-(phosphooxymethyl)pyrimidine <=> ADP + 4-Amino-5-hydroxymethyl-2-methylpyrimidine diphosphate (R04509, EC 2.7.4.7). Catalysed by hydroxymethylpyrimidine/phosphomethylpyrimidine kinase: thiD (CI104_16675).
(8) 4-Amino-5-hydroxymethyl-2-methylpyrimidine diphosphate + 2-(2-Carboxy-4-methylthiazol-5-yl)ethyl phosphate <=> Thiamin monophosphate. 4-Amino-5-hydroxymethyl-2-methylpyrimidine diphosphate + 2-(2-Carboxy-4-methylthiazol-5-yl)ethyl phosphate <=> Thiamin monophosphate + Diphosphate + CO2 (R10712, EC 2.5.1.3). Catalysed by thiamine-phosphate pyrophosphorylase: CI104_23720.
(9) Thiamin monophosphate <=> Thiamin diphosphate. ATP + Thiamin monophosphate <=> ADP + Thiamin diphosphate (R00617, EC 2.7.4.16). Catalysed by thiamine-monophosphate kinase: CI104_06285.

Deoxyribonucleotide biosynthesis, ADP/GDP/CDP/UDP => dATP/dGTP/dCTP/dUTP (module M00053, complete in this genome):
(1) ADP <=> dADP. dADP + Thioredoxin disulfide + H2O <=> Thioredoxin + ADP (R02017, EC 1.17.4.1). Catalysed by ribonucleoside-diphosphate reductase alpha chain: CI104_17310, CI104_19575; ribonucleoside-diphosphate reductase beta chain: CI104_17315, nrdF (CI104_19580).
(2) dADP <=> dATP. ATP + dADP <=> ADP + dATP (R01137, EC 2.7.4.6). Catalysed by nucleoside-diphosphate kinase: CI104_18560.
(3) New starting compound: GDP <=> dGDP. dGDP + Thioredoxin disulfide + H2O <=> GDP + Thioredoxin (R02019, EC 1.17.4.1). Catalysed by ribonucleoside-diphosphate reductase alpha chain: CI104_17310, CI104_19575; ribonucleoside-diphosphate reductase beta chain: CI104_17315, nrdF.
(4) dGDP <=> dGTP. ATP + dGDP <=> ADP + dGTP (R01857, EC 2.7.4.6). Catalysed by nucleoside-diphosphate kinase: CI104_18560.
(5) New starting compound: CDP <=> dCDP. dCDP + Thioredoxin disulfide + H2O <=> Thioredoxin + CDP (R02024, EC 1.17.4.1). Catalysed by ribonucleoside-diphosphate reductase alpha chain: CI104_17310, CI104_19575; ribonucleoside-diphosphate reductase beta chain: CI104_17315, nrdF.
(6) dCDP <=> dCTP. ATP + dCDP <=> ADP + dCTP (R02326, EC 2.7.4.6). Catalysed by nucleoside-diphosphate kinase: CI104_18560.
(7) New starting compound: UDP <=> dUDP. dUDP + Thioredoxin disulfide + H2O <=> Thioredoxin + UDP (R02018, EC 1.17.4.1). Catalysed by ribonucleoside-diphosphate reductase alpha chain: CI104_17310, CI104_19575; ribonucleoside-diphosphate reductase beta chain: CI104_17315, nrdF.
(8) dUDP <=> dUTP. ATP + dUDP <=> ADP + dUTP (R02331, EC 2.7.4.6). Catalysed by nucleoside-diphosphate kinase: CI104_18560.

Gluconeogenesis, oxaloacetate => fructose-6P (module M00003, complete in this genome):
(1) Oxaloacetate <=> Phosphoenolpyruvate. ATP + Oxaloacetate <=> ADP + Phosphoenolpyruvate + CO2 (R00341, EC 4.1.1.49). Catalysed by phosphoenolpyruvate carboxykinase (ATP): pckA (CI104_01730).
(2) Phosphoenolpyruvate <=> 2-Phospho-D-glycerate. Reaction R00658 (CI104_20035), as in step 9 of module M00001.
(3) 2-Phospho-D-glycerate <=> 3-Phospho-D-glycerate. Reaction R01518 (gpmA, CI104_00640, CI104_04415), as in step 8 of module M00001.
(4) 3-Phospho-D-glycerate <=> 3-Phospho-D-glyceroyl phosphate. Reaction R01512 (pgk), as in step 7 of module M00001.
(5) 3-Phospho-D-glyceroyl phosphate <=> D-Glyceraldehyde 3-phosphate. Reaction R01061 (gap), as in step 6 of module M00001.
(6) D-Glyceraldehyde 3-phosphate <=> Glycerone phosphate. Reaction R01015 (CI104_24165), as in step 5 of module M00001.
(7) Glycerone phosphate + D-Glyceraldehyde 3-phosphate <=> D-Fructose 1,6-bisphosphate. Reaction R01068 (CI104_04345, fba, CI104_09865, CI104_24350, CI104_16645), as in step 4 of module M00001.
(8) D-Fructose 1,6-bisphosphate <=> D-Fructose 6-phosphate. D-Fructose 1,6-bisphosphate + H2O <=> D-Fructose 6-phosphate + Orthophosphate (R00762, EC 3.1.3.11). Catalysed by fructose-1,6-bisphosphatase II: glpX (CI104_04295), glpX (CI104_24145); fructose-1,6-bisphosphatase I: CI104_22230.

Benzoate degradation, benzoate => catechol / methylbenzoate => methylcatechol (module M00551, complete in this genome):
(1) Benzoate <=> (1R,6S)-1,6-Dihydroxycyclohexa-2,4-diene-1-carboxylate. Benzoate + NADH + H+ + Oxygen <=> (1R,6S)-1,6-Dihydroxycyclohexa-2,4-diene-1-carboxylate + NAD+ (R05621, EC 1.14.12.10). Catalysed by benzoate/toluate 1,2-dioxygenase subunit alpha: CI104_13190; benzoate/toluate 1,2-dioxygenase subunit beta: benB (CI104_13185); benzoate/toluate 1,2-dioxygenase reductase component: CI104_13180.
(2) (1R,6S)-1,6-Dihydroxycyclohexa-2,4-diene-1-carboxylate <=> Catechol. (1R,6S)-1,6-Dihydroxycyclohexa-2,4-diene-1-carboxylate + NAD+ <=> Catechol + NADH + CO2 + H+ (R00813, EC 1.3.1.25). Catalysed by dihydroxycyclohexadiene carboxylate dehydrogenase: benD (CI104_13175).
(3) New starting compound: Toluate <=> cis-1,2-Dihydroxy-4-methylcyclohexa-3,5-diene-1-carboxylate. Toluate + Oxygen + NADH + H+ <=> cis-1,2-Dihydroxy-4-methylcyclohexa-3,5-diene-1-carboxylate + NAD+ (R05290, EC 1.14.12.-). Catalysed by benzoate/toluate 1,2-dioxygenase subunit alpha: CI104_13190; benzoate/toluate 1,2-dioxygenase subunit beta: benB; benzoate/toluate 1,2-dioxygenase reductase component: CI104_13180.
(4) cis-1,2-Dihydroxy-4-methylcyclohexa-3,5-diene-1-carboxylate <=> 4-Methylcatechol. cis-1,2-Dihydroxy-4-methylcyclohexa-3,5-diene-1-carboxylate + NAD+ <=> 4-Methylcatechol + CO2 + NADH + H+ (R05292, EC 1.3.1.67). Catalysed by dihydroxycyclohexadiene carboxylate dehydrogenase: benD.
(5) New starting compound: o-Toluate <=> 1,2-Dihydroxy-6-methylcyclohexa-3,5-dienecarboxylate. o-Toluate + Oxygen + NADH + H+ <=> 1,2-Dihydroxy-6-methylcyclohexa-3,5-dienecarboxylate + NAD+ (R05428, EC 1.14.12.-). Catalysed by benzoate/toluate 1,2-dioxygenase subunit alpha: CI104_13190; benzoate/toluate 1,2-dioxygenase subunit beta: benB; benzoate/toluate 1,2-dioxygenase reductase component: CI104_13180.
(6) 1,2-Dihydroxy-6-methylcyclohexa-3,5-dienecarboxylate <=> 2,3-Dihydroxytoluene. 1,2-Dihydroxy-6-methylcyclohexa-3,5-dienecarboxylate + NAD+ <=> 2,3-Dihydroxytoluene + NADH + CO2 + H+ (R05314, EC 1.3.1.68). Catalysed by dihydroxycyclohexadiene carboxylate dehydrogenase: benD.
(7) New starting compound: m-Methylbenzoate <=> 1,6-Dihydroxy-5-methylcyclohexa-2,4-dienecarboxylate. m-Methylbenzoate + NADH + Oxygen + H+ <=> 1,6-Dihydroxy-5-methylcyclohexa-2,4-dienecarboxylate + NAD+ (R05665, EC 1.14.12.-). Catalysed by benzoate/toluate 1,2-dioxygenase subunit alpha: CI104_13190; benzoate/toluate 1,2-dioxygenase subunit beta: benB; benzoate/toluate 1,2-dioxygenase reductase component: CI104_13180.
(8) 1,6-Dihydroxy-5-methylcyclohexa-2,4-dienecarboxylate <=> 2,3-Dihydroxytoluene. 1,6-Dihydroxy-5-methylcyclohexa-2,4-dienecarboxylate + NAD+ <=> 2,3-Dihydroxytoluene + CO2 + NADH + H+ (R05309, EC 1.3.1.-). Catalysed by dihydroxycyclohexadiene carboxylate dehydrogenase: benD.

Siroheme biosynthesis, glutamyl-tRNA => siroheme (module M00846, complete in this genome):
(1) L-Glutamyl-tRNA(Glu) <=> (S)-4-Amino-5-oxopentanoate. Reaction R04109 (CI104_14440), as in step 2 of module M00121.
(2) (S)-4-Amino-5-oxopentanoate <=> 5-Aminolevulinate. Reaction R02272 (hemL), as in step 3 of module M00121.
(3) 5-Aminolevulinate <=> Porphobilinogen. Reaction R00036 (CI104_06000), as in step 4 of module M00121.
(4) Porphobilinogen <=> Hydroxymethylbilane. Reaction R00084 (CI104_24825), as in step 5 of module M00121.
(5) Hydroxymethylbilane <=> Uroporphyrinogen III. Reaction R03165 (CI104_24830), as in step 6 of module M00121.
(6) Uroporphyrinogen III <=> Precorrin 2. 2 S-Adenosyl-L-methionine + Uroporphyrinogen III <=> 2 S-Adenosyl-L-homocysteine + Precorrin 2 (R03194, EC 2.1.1.107). Catalysed by uroporphyrin-III C-methyltransferase / precorrin-2 dehydrogenase / sirohydrochlorin ferrochelatase: cobA (CI104_01855); uroporphyrin-III C-methyltransferase: cobA (CI104_07975); uroporphyrin-III C-methyltransferase: CI104_24835.
(7) Precorrin 2 <=> Sirohydrochlorin. Precorrin 2 + NAD+ <=> Sirohydrochlorin + NADH + H+ (R03947, EC 1.3.1.76). Catalysed by uroporphyrin-III C-methyltransferase / precorrin-2 dehydrogenase / sirohydrochlorin ferrochelatase: cobA.
(8) Sirohydrochlorin <=> Siroheme. Siroheme + 2 H+ <=> Fe2+ + Sirohydrochlorin (R02864, EC 4.99.1.4). Catalysed by uroporphyrin-III C-methyltransferase / precorrin-2 dehydrogenase / sirohydrochlorin ferrochelatase: cobA.

Ubiquinone biosynthesis, O2-independent, prokaryotes, chorismate (+ polyprenyl-PP) => ubiquinol (module M00989, complete in this genome):
(1) Chorismate <=> 4-Hydroxybenzoate. Reaction R01302 (CI104_23400), as in step 1 of module M00117.
(2) 4-Hydroxybenzoate + all-trans-Polyprenyl diphosphate <=> 4-Hydroxy-3-polyprenylbenzoate. Reaction R05000 (CI104_23395), as in step 2 of module M00117.
(3) 4-Hydroxy-3-polyprenylbenzoate <=> 2-Polyprenylphenol. Reaction R04985 (CI104_24665, CI104_17700, CI104_19910), as in step 3 of module M00117.
(4) 2-Polyprenylphenol <=> 2-Polyprenyl-6-hydroxyphenol. 2-Polyprenylphenol + Prephenate + Acceptor <=> 2-Polyprenyl-6-hydroxyphenol + Phenylpyruvate + CO2 + Reduced acceptor (R13439, EC 1.97.1.15). Catalysed by 2-(all-trans-polyprenyl)phenol 6-hydroxylase (prephenate) UbiU: CI104_02945; 2-(all-trans-polyprenyl)phenol 6-hydroxylase (prephenate) UbiV: CI104_02940.
(5) 2-Polyprenyl-6-hydroxyphenol <=> 2-Polyprenyl-6-methoxyphenol. Reaction R08769 (CI104_17305), as in step 5 of module M00117.
(6) 2-Polyprenyl-6-methoxyphenol <=> 2-Methoxy-6-all-trans-polyprenyl-1,4-benzoquinol. 2-Polyprenyl-6-methoxyphenol + Prephenate + Acceptor <=> 2-Methoxy-6-all-trans-polyprenyl-1,4-benzoquinol + Phenylpyruvate + CO2 + Reduced acceptor (R13440, EC 1.97.1.15). Catalysed by 2-(all-trans-polyprenyl)phenol 6-hydroxylase (prephenate) UbiU: CI104_02945; 2-(all-trans-polyprenyl)phenol 6-hydroxylase (prephenate) UbiV: CI104_02940.
(7) 2-Methoxy-6-all-trans-polyprenyl-1,4-benzoquinol <=> 5-Methoxy-2-methyl-3-(all-trans-polyprenyl)benzene-1,4-diol. Reaction R09737 (CI104_24705), as in step 7 of module M00117.
(8) 5-Methoxy-2-methyl-3-(all-trans-polyprenyl)benzene-1,4-diol <=> 3-Demethylubiquinol. 5-Methoxy-2-methyl-3-(all-trans-polyprenyl)benzene-1,4-diol + Prephenate + Acceptor <=> 3-Demethylubiquinol + Phenylpyruvate + CO2 + Reduced acceptor (R13441, EC 1.97.1.15). Catalysed by 2-(all-trans-polyprenyl)phenol 6-hydroxylase (prephenate) UbiU: CI104_02945; 2-(all-trans-polyprenyl)phenol 6-hydroxylase (prephenate) UbiV: CI104_02940.
(9) 3-Demethylubiquinol <=> Ubiquinol. Reaction R12657 (CI104_17305), as in step 9 of module M00117.

PreQ1 biosynthesis, GTP => 7-Aminomethyl-7-deazaguanine (module M00988, complete in this genome):
(1) GTP <=> Formamidopyrimidine nucleoside triphosphate. Reaction R00428 (CI104_16890), as in step 1 of module M00126.
(2) Formamidopyrimidine nucleoside triphosphate <=> 2,5-Diaminopyrimidine nucleoside triphosphate. Reaction R05046 (CI104_16890), as in step 2 of module M00126.
(3) 2,5-Diaminopyrimidine nucleoside triphosphate <=> 2,5-Diamino-6-(5'-triphosphoryl-3',4'-trihydroxy-2'-oxopentyl)-amino-4-oxopyrimidine. Reaction R05048 (CI104_16890), as in step 3 of module M00126.
(4) 2,5-Diamino-6-(5'-triphosphoryl-3',4'-trihydroxy-2'-oxopentyl)-amino-4-oxopyrimidine <=> 7,8-Dihydroneopterin 3'-triphosphate. Reaction R04639 (CI104_16890), as in step 4 of module M00126.
(5) 7,8-Dihydroneopterin 3'-triphosphate <=> 6-Carboxy-5,6,7,8-tetrahydropterin. 7,8-Dihydroneopterin 3'-triphosphate + H2O <=> 6-Carboxy-5,6,7,8-tetrahydropterin + Acetaldehyde + Triphosphate (R09959, EC 4.1.2.50). Catalysed by 6-pyruvoyltetrahydropterin/6-carboxytetrahydropterin synthase: queD (CI104_20010), queD (CI104_21860).
(6) 6-Carboxy-5,6,7,8-tetrahydropterin <=> 7-Carboxy-7-carbaguanine. 6-Carboxy-5,6,7,8-tetrahydropterin <=> 7-Carboxy-7-carbaguanine + Ammonia (R10002, EC 4.3.99.3). Catalysed by 7-carboxy-7-deazaguanine synthase: CI104_20015.
(7) 7-Carboxy-7-carbaguanine <=> 7-Cyano-7-carbaguanine. 2 ATP + Ammonia + 7-Carboxy-7-carbaguanine <=> 2 AMP + 2 Diphosphate + 7-Cyano-7-carbaguanine (R09978, EC 6.3.4.20). Catalysed by 7-cyano-7-deazaguanine synthase: CI104_06455.
(8) 7-Cyano-7-carbaguanine <=> 7-Aminomethyl-7-carbaguanine. 7-Aminomethyl-7-carbaguanine + 2 NADP+ <=> 7-Cyano-7-carbaguanine + 2 NADPH + 2 H+ (R07605, EC 1.7.1.13). Catalysed by 7-cyano-7-deazaguanine reductase: CI104_20110.

Methylcitrate cycle (module M00982, complete in this genome):
(1) Oxaloacetate + Propanoyl-CoA <=> 2-Methylcitrate. 2-Methylcitrate + CoA <=> Propanoyl-CoA + Oxaloacetate + H2O (R00931, EC 2.3.3.5). Catalysed by 2-methylcitrate synthase: CI104_05895.
(2) 2-Methylcitrate <=> 2-Methyl-trans-aconitate. Reaction R11263. No gene is listed for this step.
(3) 2-Methyl-trans-aconitate <=> (Z)-But-2-ene-1,2,3-tricarboxylate. Reaction R11264. No gene is listed for this step.
  Alternative to steps 2-3: 2-Methylcitrate <=> (Z)-But-2-ene-1,2,3-tricarboxylate. 2-Methylcitrate <=> (Z)-But-2-ene-1,2,3-tricarboxylate + H2O (R04424, EC 4.2.1.79). Catalysed by 2-methylcitrate dehydratase: CI104_05900.
(4) (Z)-But-2-ene-1,2,3-tricarboxylate <=> (2S,3R)-3-Hydroxybutane-1,2,3-tricarboxylate. (2S,3R)-3-Hydroxybutane-1,2,3-tricarboxylate <=> (Z)-But-2-ene-1,2,3-tricarboxylate + H2O (R04425, EC 4.2.1.99). Catalysed by aconitate hydratase 2 / 2-methylisocitrate dehydratase: acnB; aconitate hydratase A / 2-methylisocitrate dehydratase: acnA.
(5) (2S,3R)-3-Hydroxybutane-1,2,3-tricarboxylate <=> Succinate. (2S,3R)-3-Hydroxybutane-1,2,3-tricarboxylate <=> Pyruvate + Succinate (R00409, EC 4.1.3.30). Catalysed by isocitrate/methylisocitrate lyase: CI104_23615; methylisocitrate lyase: CI104_05890.
(6) Succinate <=> Fumarate. Reaction R02164 (CI104_07900, sdhB, sdhC, sdhD, CI104_22615, CI104_22620, CI104_22625, CI104_22630), as in step 8 of module M00009.
(7) Fumarate <=> (S)-Malate. Reaction R01082 (CI104_12230, CI104_07990, CI104_12575, CI104_22965, fumC, CI104_04300), as in step 9 of module M00009.
(8) (S)-Malate <=> Oxaloacetate. Reaction R00342 (CI104_02540), as in step 10 of module M00009. Alternatively: Reaction R00361 (mqo), as in step 10 of module M00009.

Shikimate pathway, phosphoenolpyruvate + erythrose-4P => chorismate (module M00022, complete in this genome):
(1) Phosphoenolpyruvate + D-Erythrose 4-phosphate <=> 2-Dehydro-3-deoxy-D-arabino-heptonate 7-phosphate. Phosphoenolpyruvate + D-Erythrose 4-phosphate + H2O <=> 2-Dehydro-3-deoxy-D-arabino-heptonate 7-phosphate + Orthophosphate (R01826, EC 2.5.1.54). Catalysed by 3-deoxy-7-phosphoheptulonate synthase: CI104_08145, CI104_12005, CI104_18980.
(2) 2-Dehydro-3-deoxy-D-arabino-heptonate 7-phosphate <=> 3-Dehydroquinate. 2-Dehydro-3-deoxy-D-arabino-heptonate 7-phosphate <=> 3-Dehydroquinate + Orthophosphate (R03083, EC 4.2.3.4). Catalysed by 3-dehydroquinate synthase: CI104_01795.
(3) 3-Dehydroquinate <=> 3-Dehydroshikimate. 3-Dehydroquinate <=> 3-Dehydroshikimate + H2O (R03084, EC 4.2.1.10). Catalysed by 3-dehydroquinate dehydratase I: CI104_12060.
(4) 3-Dehydroshikimate <=> Shikimate. Shikimate + NADP+ <=> 3-Dehydroshikimate + NADPH + H+ (R02413, EC 1.1.1.25, 1.1.1.282). Catalysed by shikimate dehydrogenase: CI104_02240, CI104_23570; quinate/shikimate dehydrogenase: CI104_12065.
(5) Shikimate <=> Shikimate 3-phosphate. ATP + Shikimate <=> ADP + Shikimate 3-phosphate (R02412, EC 2.7.1.71). Catalysed by shikimate kinase: CI104_01790, CI104_06090.
(6) Shikimate 3-phosphate <=> 5-O-(1-Carboxyvinyl)-3-phosphoshikimate. Phosphoenolpyruvate + Shikimate 3-phosphate <=> Orthophosphate + 5-O-(1-Carboxyvinyl)-3-phosphoshikimate (R03460, EC 2.5.1.19). Catalysed by 3-phosphoshikimate 1-carboxyvinyltransferase: aroA (CI104_09030).
(7) 5-O-(1-Carboxyvinyl)-3-phosphoshikimate <=> Chorismate. 5-O-(1-Carboxyvinyl)-3-phosphoshikimate <=> Chorismate + Orthophosphate (R01714, EC 4.2.3.5). Catalysed by chorismate synthase: CI104_17810.

Pyridoxal phosphate biosynthesis, erythrose-4P => pyridoxal-P (module M00124, complete in this genome):
(1) D-Erythrose 4-phosphate <=> 4-Phospho-D-erythronate. D-Erythrose 4-phosphate + NAD+ + H2O <=> 4-Phospho-D-erythronate + NADH + H+ (R01825, EC 1.2.1.72). Catalysed by D-erythrose 4-phosphate dehydrogenase: CI104_04335.
(2) 4-Phospho-D-erythronate <=> 2-Oxo-3-hydroxy-4-phosphobutanoate. 4-Phospho-D-erythronate + NAD+ <=> 2-Oxo-3-hydroxy-4-phosphobutanoate + NADH + H+ (R04210, EC 1.1.1.290). Catalysed by erythronate-4-phosphate dehydrogenase: CI104_17745.
(3) 2-Oxo-3-hydroxy-4-phosphobutanoate <=> O-Phospho-4-hydroxy-L-threonine. O-Phospho-4-hydroxy-L-threonine + 2-Oxoglutarate <=> 2-Oxo-3-hydroxy-4-phosphobutanoate + L-Glutamate (R05085, EC 2.6.1.52). Catalysed by phosphoserine aminotransferase: CI104_09025.
(4) O-Phospho-4-hydroxy-L-threonine <=> 2-Amino-3-oxo-4-phosphonooxybutyrate. O-Phospho-4-hydroxy-L-threonine + NAD+ <=> 2-Amino-3-oxo-4-phosphonooxybutyrate + NADH + H+ (R05681, EC 1.1.1.262). Catalysed by 4-hydroxythreonine-4-phosphate dehydrogenase: pdxA (CI104_04725).
(5) 2-Amino-3-oxo-4-phosphonooxybutyrate <=> 3-Amino-2-oxopropyl phosphate. 2-Amino-3-oxo-4-phosphonooxybutyrate <=> 3-Amino-2-oxopropyl phosphate + CO2 (R07406, EC 1.1.1.262). Catalysed by 4-hydroxythreonine-4-phosphate dehydrogenase: pdxA.
(6) 3-Amino-2-oxopropyl phosphate <=> Pyridoxine phosphate. 3-Amino-2-oxopropyl phosphate + 1-Deoxy-D-xylulose 5-phosphate <=> Pyridoxine phosphate + Orthophosphate + 2 H2O (R05838, EC 2.6.99.2). Catalysed by pyridoxine 5-phosphate synthase: CI104_18800.
(7) Pyridoxine phosphate <=> Pyridoxal phosphate. Pyridoxine phosphate + Oxygen <=> Hydrogen peroxide + Pyridoxal phosphate (R00278, EC 1.4.3.5). Catalysed by pyridoxamine 5'-phosphate oxidase: pdxH (CI104_12465).

Lysine degradation, bacteria, L-lysine => succinate (module M00956, complete in this genome):
(1) L-Lysine <=> Cadaverine. L-Lysine <=> Cadaverine + CO2 (R00462, EC 4.1.1.18). Catalysed by lysine decarboxylase: CI104_05380.
(2) Cadaverine <=> 5-Aminopentanal. Cadaverine + 2-Oxoglutarate <=> 5-Aminopentanal + L-Glutamate (R12214, EC 2.6.1.82). Catalysed by putrescine aminotransferase: ygjG (CI104_03360).
(3) 5-Aminopentanal <=> 5-Aminopentanoate. 5-Aminopentanal + NAD+ + H2O <=> 5-Aminopentanoate + NADH + H+ (R12215, EC 1.2.1.19). Catalysed by aminobutyraldehyde dehydrogenase: patD (CI104_13390).
(4) 5-Aminopentanoate <=> 5-Oxopentanoate. 5-Aminopentanoate + 2-Oxoglutarate <=> 5-Oxopentanoate + L-Glutamate (R02274, EC 2.6.1.48). Catalysed by 4-aminobutyrate aminotransferase / (S)-3-amino-2-methylpropionate transaminase / 5-aminovalerate transaminase: CI104_19500.
(5) 5-Oxopentanoate <=> Glutarate. 5-Oxopentanoate + NAD+ + H2O <=> Glutarate + NADH + H+ (R02401, EC 1.2.1.20). Catalysed by succinate-semialdehyde dehydrogenase / glutarate-semialdehyde dehydrogenase: gabD (CI104_02520), CI104_19495.
(6) Glutarate + 2-Oxoglutarate <=> (S)-2-Hydroxyglutarate + Succinate. Glutarate + 2-Oxoglutarate + Oxygen <=> (S)-2-Hydroxyglutarate + Succinate + CO2 (R12216, EC 1.14.11.64). Catalysed by glutarate dioxygenase: CI104_19485.
(7) (S)-2-Hydroxyglutarate <=> 2-Oxoglutarate. (S)-2-Hydroxyglutarate + Quinone <=> 2-Oxoglutarate + Hydroquinone (R12217, EC 1.1.5.13). Catalysed by (S)-2-hydroxyglutarate dehydrogenase: CI104_19490.

UDP-MurNAc biosynthesis, Fru-6P => UDP-MurNAc (module M00995, complete in this genome):
(1) D-Fructose 6-phosphate <=> D-Glucosamine 6-phosphate. L-Glutamine + D-Fructose 6-phosphate <=> L-Glutamate + D-Glucosamine 6-phosphate (R00768, EC 2.6.1.16). Catalysed by glutamine---fructose-6-phosphate transaminase (isomerizing): glmS (CI104_25200).
